Cardiolipin Biosynthesis CL(8:0/11:0/i-21:0/24:0) (PW228666)

Organism: Homo sapiens
Category: Metabolic

Description
Cardiolipin (CL) is an important component of the inner mitochondrial membrane where it constitutes about 20% of the total lipid composition. It is essential for the optimal function of numerous enzymes that are involved in mitochondrial energy metabolism (Wikipedia). Cardiolipin biosynthesis occurs mainly in the mitochondria, but there also exists an alternative synthesis route for CDP-diacylglycerol that takes place in the endoplasmic reticulum. This second route may supplement this pathway. All membrane-localized enzymes are coloured dark green in the image. First, dihydroxyacetone phosphate (or glycerone phosphate) from glycolysis is used by the cytosolic enzyme glycerol-3-phosphate dehydrogenase [NAD(+)] to synthesize sn-glycerol 3-phosphate. Second, the mitochondrial outer membrane enzyme glycerol-3-phosphate acyltransferase esterifies an acyl-group to the sn-1 position of sn-glycerol 3-phosphate to form 1-acyl-sn-glycerol 3-phosphate (lysophosphatidic acid or LPA). Third, the enzyme 1-acyl-sn-glycerol-3-phosphate acyltransferase converts LPA into phosphatidic acid (PA or 1,2-diacyl-sn-glycerol 3-phosphate) by esterifying an acyl-group to the sn-2 position of the glycerol backbone. PA is then transferred to the inner mitochondrial membrane to continue cardiolipin synthesis. Fourth, magnesium-dependent phosphatidate cytidylyltransferase catalyzes the conversion of PA into CDP-diacylglycerol. Fifth, CDP-diacylglycerol--glycerol-3-phosphate 3-phosphatidyltransferase synthesizes phosphatidylglycerophosphate (PGP). Sixth, phosphatidylglycerophosphatase and protein-tyrosine phosphatase dephosphorylates PGP to form phosphatidylglycerol (PG). Last, cardiolipin synthase catalyzes the synthesis of cardiolipin by transferring a phosphatidyl group from a second CDP-diacylglycerol to PG. It requires a divalent metal cation cofactor.

Reactions among these elements
1. Dihydroxyacetone phosphate + NADH => Glycerol 3-phosphate + NAD; enzyme: Glycerol-3-phosphate dehydrogenase [NAD(+)], cytoplasmic (GPD1)
2. Octanoyl-CoA + Glycerol 3-phosphate => Coenzyme A + LysoPA(8:0/0:0); enzyme: Glycerol-3-phosphate acyltransferase (GPAM)

Proteins
Glycerol-3-phosphate dehydrogenase [NAD(+)], cytoplasmic (GPD1, P21695); 1-Acyl-sn-glycerol-3-phosphate acyltransferase epsilon (AGPAT5, Q9NUQ2); Phosphatidate cytidylyltransferase 2 (CDS2, O95674); CDP-diacylglycerol--glycerol-3-phosphate 3-phosphatidyltransferase, mitochondrial (PGS1, Q32NB8); Phosphatidylglycerophosphatase and protein-tyrosine phosphatase 1 (PTPMT1, Q8WUK0); Glycerol-3-phosphate acyltransferase

Genes in the diagram
GPAM

Metabolites
Coenzyme A; Cytidine monophosphate; Cytidine triphosphate; Dihydroxyacetone phosphate; Glycerol 3-phosphate; Hydrogen Ion; LysoPA(8:0/0:0); NAD; NADH; Octanoyl-CoA; PG(16:0/16:0); Phosphate; Pyrophosphate; Undecanoyl-CoA; Water

References
PMID 16678169, PMID 21173190, PMID 22409430, PMID 18238778, PMID 16460752